Cardiolipin Biosynthesis CL(12:0/15:0/15:1(11Z)/18:0) (SMP0006024, PW006822)

Organism: Saccharomyces cerevisiae
Category: Metabolic

Description
The biosynthesis of cardiolipin (CL) begins in the endoplasmic reticulum. Glycerone phosphate interacts with an NADPH resulting in the release of NADP and glycerol 3-phosphate. Glycerol 3-phosphate reacts with glycerol-3-phosphate O-acyltransferase resulting in the release of 1-acyl-sn-glycerol 3-phosphate (lysophosphatidic acid or LysoPA). The resulting compound reacts with an acyl-CoA via lysophosphatidate acyltransferase, resulting in the release of a phosphatidic acid (PA or 1,2-diacyl-sn-glycerol 3-phosphate). Phosphatidic acid is transported to the mitochondrial outer membrane. Once in, it gets transported into the mitochondrial inner membrane. The phosphatidic acid reacts with cytidine triphosphate through a phosphatidate cytidyltransferase resulting in the release of a CDP-diacylglycerol (CDP-DG). The resulting compound reacts with a glycerol 3-phosphate through a CDP-diacylglycerol-glycerol-3-phosphate 3-phosphatidyltransferase resulting in the release of cytidine monophosphate and phosphatidylglycerophosphate (PGP). PGP reacts with phosphatidylglycerophosphatase GEP4 resulting in the release of phosphatidylglycerol (PG). PG reacts with a CDP-DG through a cardiolipin synthase resulting in the release of CL and cytidine monophosphate. Cardiolipin remodelling begins with the removal of an acyl chain to form 1-monolysocardiolipin (1-MLCL) via the lipase Cld1p. This is followed by the enzyme Taz1p transferring an acyl chain from a phospholipid (e.g. phosphatidylcholine) to reform cardiolipin.

Reactions and transport
1. Hydrogen Ion + Glycerone phosphate + NADPH => NADP + Glycerol 3-phosphate
2. (2E)-Hexadecenoyl-CoA + Glycerol 3-phosphate => Coenzyme A + 1-palmitoylglycerol 3-phosphate; catalysed by Glycerol-3-phosphate O-acyltransferase (GPT2, SCT1)
3. Palmityl-CoA + 1-palmitoylglycerol 3-phosphate => Coenzyme A + PA(12:0/15:0); catalysed by oleoyl-CoA: lysophosphatidate acyltransferase (LOA1, ALE1, TGL4, SLC1, TGL5)
4. Transport: PA(12:0/15:0) [Mitochondrial Outer Membrane] => PA(12:0/15:0) [Inner Membrane]; transporter: Ups1/Mdm35p heterodimer (UPS1, MDM35)
5. Transport: PA(12:0/15:0) [Endoplasmic Reticulum] => PA(12:0/15:0) [Mitochondrial Outer Membrane]; transporter: ERMES COMPLEX (MMM1, MDM12, MDM10, MDM34)
6. Cytidine triphosphate + Hydrogen Ion + PA(12:0/15:0) => CDP-DG(12:0/15:0) + Pyrophosphate; catalysed by Phosphatidate cytidylyltransferase (CDS1, TAM41); EC 2.7.7.41
7. CDP-DG(12:0/15:0) + Glycerol 3-phosphate => Cytidine monophosphate + PGP(16:0/16:0) + Hydrogen Ion; catalysed by CDP-diacylglycerol--glycerol-3-phosphate 3-phosphatidyltransferase (PGS1); EC 2.7.8.5
8. Water + PGP(16:0/16:0) => PG(16:0/16:0) + Phosphate; catalysed by Phosphatidylglycerophosphatase GEP4, mitochondrial (GEP4); EC 3.1.3.27
9. CDP-DG(15:1(11Z)/18:0) + PG(16:0/16:0) => Cytidine monophosphate + CL(12:0/15:0/15:1(11Z)/18:0) + Hydrogen Ion; catalysed by Cardiolipin synthase (CMP-forming) (CRD1); EC 2.7.8.41
10. CL(12:0/15:0/15:1(11Z)/18:0) => CL(12:0/15:0/15:1(11Z)/18:0) (the change is not specified)
11. CL(12:0/15:0/15:1(11Z)/18:0) => 1-MLCL(0:0/16:0/16:0/16:0); catalysed by lipase Cldp1 (CENPK1137D_3078)
12. 1-MLCL(0:0/16:0/16:0/16:0) => 2-MLCL(16:0/16:0/16:0/0:0)
13. 2-MLCL(16:0/16:0/16:0/0:0) => 2-MLCL(16:0/16:0/16:0/0:0) (the change is not specified)
14. 2-MLCL(16:0/16:0/16:0/0:0) => CL(12:0/15:0/15:1(11Z)/18:0); catalysed by transacylase Taz1p (CENPK1137D_1833)

Proteins
Glycerol-3-phosphate O-acyltransferase 2 (GPT2, P36148); Glycerol-3-phosphate O-acyltransferase 1 (SCT1, P32784); acyl-CoA:lyso-phospholipid acyltransferase (ALE1, Q08548); Probable 1-acyl-sn-glycerol-3-phosphate acyltransferase (SLC1, P33333); Lipase 4 (TGL4, P36165); Lysophosphatidic acid:oleoyl-CoA acyltransferase 1 (LOA1, Q06508); Lipase 5 (TGL5, Q12043); CDP-diacylglycerol--glycerol-3-phosphate 3-phosphatidyltransferase (PGS1, P25578); Phosphatidate cytidylyltransferase, mitochondrial (TAM41, P53230); Phosphatidylglycerophosphatase GEP4, mitochondrial (GEP4, P38812); Protein UPS1, mitochondrial (UPS1, Q05776); Mitochondrial distribution and morphology protein 34 (MDM34, P53083); Phosphatidate cytidylyltransferase (CDS1, P38221); Mitochondrial distribution and morphology protein 35 (MDM35, O60200); Maintenance of mitochondrial morphology protein 1 (MMM1, P41800); Mitochondrial distribution and morphology protein 10 (MDM10, P18409); Mitochondrial distribution and morphology protein 12 (MDM12, Q92328); Cardiolipin synthase (CMP-forming) (CRD1, Q07560); lipase Cldp1 (CENPK1137D_3078, N1P9W4); transacylase Taz1p (CENPK1137D_1833, N1NWI7)

Metabolites
(2E)-Hexadecenoyl-CoA; 1-MLCL(0:0/16:0/16:0/16:0); 1-palmitoylglycerol 3-phosphate; 2-MLCL(16:0/16:0/16:0/0:0); CDP-DG(12:0/15:0); CDP-DG(15:1(11Z)/18:0); CL(12:0/15:0/15:1(11Z)/18:0); Coenzyme A; Cytidine monophosphate; Cytidine triphosphate; Glycerol 3-phosphate; Glycerone phosphate; Hydrogen Ion; NADP; NADPH; PA(12:0/15:0); PG(16:0/16:0); PGP(16:0/16:0); Palmityl-CoA; Phosphate; Pyrophosphate; Water